SRR9205701.asm1 (Gibbons-Lab/2021_microbiome_course_data): Exchange and demand reactions
Organism: an organism or community that the file does not name
191 reactions.

Boundary reactions, cytosol, leaves the system: 2-Octaprenyl-6-hydroxyphenol; 4-Hydroxy-benzyl alcohol.
Boundary reactions, extracellular space, both ways: (S)-Propane-1,2-diol; 1,4-alpha-D-glucan; N 2 methyl 3 5 dinitrophenyl 4 methyl 3 5 dinitroaniline; 2 methylpropanoic acid; D-Glycerate 2-phosphate; N N bis 3 5 dinitrotolyl amine; 3 AMP; 3 CMP; Guanosine 3 phosphate; 3 methylbutanoic acid; 3-Phospho-D-glycerate; 3 UMP; 4-Aminobutanoate; 4-Aminobutanal; 4-Aminobenzoate; Trans 4 Hydroxy L proline; L-alanine-L-glutamate; Alpha L Arabinan; D-Arabitol; Acetaldehyde; N-Acetyl-D-glucosamine; N-Acetyl-L-glutamate; N-Acetyl-D-mannosamine; R Acetoin; 2-Oxoglutarate; D-Alanine; L-Alanine; Alginate 5 units of D mannuronate completelly acetylated; Allantoin; N-Acetyl-D-glucosamine(anhydrous)N-Acetylmuramic acid; L-Arabinose; Alpha-L-Arabinan (3 subunits); Arbutin 6-phosphate; Arbutin; L-Arginine; L-Asparagine; L-Aspartate; Benzoate; Calcium; L-Carnosine; Cellobiose; Choline; Citrate; Chloride; CO2; Co2+; Copper; L-Cysteine; Deoxyadenosine; Decanoate (n-C10:0); Deoxycytidine; Deoxyguanosine; Dihydroxyacetone; Deoxyinosine; Deoxyuridine; Enterochelin; Ethanolamine; D-Fructose 6-phosphate; Formaldehyde; Fe2+; Iron (Fe3+); Fe(III)dicitrate; Ferrypyoverdine P putida KT2440 specific; Fe-enterobactin; Folate; Formate; D-Fructose; Sn-Glycero-3-phosphocholine; Glycerophosphoglycerol; Glycerophosphoserine; D-Glucose 6-phosphate; Beta D-Galactose; D-Galactose; Galactitol; D-Galacturonate; D-Glucosamine 6-phosphate; D-Glucosamine; Glycolaldehyde; D-Glucose; D-Glucarate; D-Glucuronate; L-Glutamine; L-Glutamate; Beta-1,3/1,4-glucan (Barley, n=4, Glc beta1->3,4 Glc); Beta-1,3/1,4-glucan (Barley, n=6, Glc beta1->3,4 Glc); Glycine; D-Glyceraldehyde; Glycine betaine; Glycerol 3-phosphate; Glycerol; Reduced glutathione; Guanine; Hydrogen peroxide; H2O; Hydrogen sulfide; H+; L-Histidine; Hexanoate (n-C6:0); Isobutanol; L-Isoleucine; Indole; Myo-Inositol; Inosine; Iron bound extracellular staphyloferrin A; Iron bound extracellular staphyloferrin B; Potassium; L-Lactate; Lactose; L-Leucine; Laminaribiose; L-Lysine; L-Lyxose; M-Xylene; L-Malate; Maltose; D-Mannose 6-phosphate; D-Mannose; Mannotriose (beta-1,4); Melibiose; Methanol; D-Methionine; L-Methionine; L Methionine S oxide; Magnesium; Manganese; D-Mannitol; Molybdate; Methanesulfonate; Nitrous oxide; Ammonium; Nitrite; Nitrate; Nitric oxide; O2; Octadecenoate (n-C18:1); Octanoate (n-C8:0); Oxalate; P-methyltoluene; Phenylacetaldehyde; Phenylethyl alcohol; Phenethylamine; Pentanesulfonate; Phosphoenolpyruvate; L-Phenylalanine; Protoheme; Phosphate; Propanoyl phosphate; Phosphonate; L-Proline; L-Prolinylglycine.
Boundary reactions, extracellular space, both ways: O-Phospho-L-serine; Putrescine; Pyoverdine P putida specific; Raffinose; L-Rhamnose; Salmochelin-S4; Salmochelin-S4-Fe-III; D-Sorbitol; D-Serine; L-Serine; Sulfate; Spermidine; Staphyloferrin A; Staphyloferrin B; Sucrose; D-tartrate; Thiamin; L-Threonine; L-Threonine O-3-phosphate; Thymine; Thymidine; 2 4 6 Trinitrotoluene; Toluene; Trehalose; L-Tryptophan; Thiosulfate; Trithionate; L-Tyrosine; Undecaprenyl diphosphate; Undecaprenyl phosphate; UDPglucose; Uracil; L-Valine; Xanthosine; Xylotriose; D-Xylose; Xylan (4 backbone units, 1 glcur side chain); Xylobiose; Zinc.